One subsystem of KBase model GCF_000092865.1, a genome-scale metabolic model of Cellulomonas flavigena DSM 20109: 11 reactions and 10 genes.
The model file names no subsystems; reactions are grouped by the subsystem or pathway that their identifiers have in BiGG, VMH, KEGG or MetaCyc, so a group may be only a fragment of its pathway.

- CoA + apo-ACP <-> Adenosine 3-5-bisphosphate + ACP in the cytosol. CoA:apo-[acyl-carrier-protein] pantetheinephosphotransferase (EC 2.7.8.-, 2.7.8.7), encoded by CFLA_RS13150.
- ATP + PAN <-> ADP + H+ + 4-phosphopantothenate in the cytosol. ATP:pantothenate 4'-phosphotransferase (EC 2.7.1.33), encoded by CFLA_RS13135 and CFLA_RS13160.
- CTP + L-Cysteine + 4-phosphopantothenate -> PPi + CMP + 2 H+ + (R)-4'-Phosphopantothenoyl-L-cysteine in the cytosol. (R)-4'-Phosphopantothenate:L-cysteine ligase (EC 6.3.2.5), encoded by CFLA_RS09375.
- H+ + (R)-4'-Phosphopantothenoyl-L-cysteine -> CO2 + Phosphopantetheine in the cytosol. N-[(R)-4'-Phosphopantothenoyl]-L-cysteine carboxy-lyase (EC 4.1.1.36), encoded by CFLA_RS09375.
- ATP + Phosphopantetheine <-> PPi + Dephospho-CoA in the cytosol. ATP:pantetheine-4'-phosphate adenylyltransferase (EC 2.7.7.3), encoded by CFLA_RS11615.
- ATP + Dephospho-CoA -> ADP + CoA + H+ in the cytosol. ATP:dephospho-CoA 3'-phosphotransferase (EC 2.7.1.24), encoded by CFLA_RS09915.
- ATP + L-Cysteine + 4-phosphopantothenate -> PPi + AMP + 2 H+ + (R)-4'-Phosphopantothenoyl-L-cysteine in the cytosol. (R)-4'-Phosphopantothenate:L-cysteine ligase (EC 6.3.2.5, 6.3.2.51), encoded by CFLA_RS09375.
- NADP + Pantoate <-> NADPH + H+ + 2-Dehydropantoate in the cytosol. (R)-Pantoate:NADP+ 2-oxidoreductase (EC 1.1.1.169), encoded by CFLA_RS05885.
- H2O + 3-Methyl-2-oxobutanoate + 5-10-Methylenetetrahydrofolate <-> Tetrahydrofolate + 2-Dehydropantoate in the cytosol. 5,10-Methylenetetrahydrofolate:3-methyl-2-oxobutanoate hydroxymethyltransferase (EC 2.1.2.11), encoded by CFLA_RS10735.
- NADPH + H+ + ALCTT <-> NADP + 2,3-Dihydroxy-isovalerate in the cytosol. 2,3-Dihydroxy-3-methylbutanoate:NADP+ oxidoreductase (isomerizing) (EC 1.1.1.86), encoded by CFLA_RS05885.
- 2,3-Dihydroxy-isovalerate -> H2O + 3-Methyl-2-oxobutanoate in the cytosol. 2,3-Dihydroxy-3-methylbutanoate hydro-lyase (EC 4.2.1.9), encoded by CFLA_RS05710 and CFLA_RS05730.

Genes: CFLA_RS09375, CFLA_RS05710, CFLA_RS05730, CFLA_RS09915, CFLA_RS11615, CFLA_RS13150, CFLA_RS13135, CFLA_RS13160, CFLA_RS05885, CFLA_RS10735

Subsystem: Pantothenate and CoA biosynthesis